A KEGG organism pathway
Organism: Rhizobium binae (Prokaryotes > Bacteria > Alphaproteobacteria > Rhizobium) (part 5 of 10)
Derived from the reference map by orthology, which does not show that the pathway is active here.

Reaction sequence 73 (genes listed for only part of it)
Step 5: UDP-2,3-bis(3-hydroxytetradecanoyl)glucosamine + Lipid X <=> Lipid A disaccharide. UDP-2,3-bis(3-hydroxytetradecanoyl)glucosamine + Lipid X <=> UDP + Lipid A disaccharide (R04606, EC 2.4.1.182). Catalysed by lipid-A-disaccharide synthase: lpxB (J2J99_10075).
Step 6: Lipid A disaccharide <=> 2,3,2'3'-Tetrakis(3-hydroxytetradecanoyl)-D-glucosaminyl-1,6-beta-D-glucosamine 1,4'-bisphosphate. ATP + Lipid A disaccharide <=> ADP + 2,3,2'3'-Tetrakis(3-hydroxytetradecanoyl)-D-glucosaminyl-1,6-beta-D-glucosamine 1,4'-bisphosphate (R04657, EC 2.7.1.130). Catalysed by tetraacyldisaccharide 4'-kinase: J2J99_04460.
Step 7: 2,3,2'3'-Tetrakis(3-hydroxytetradecanoyl)-D-glucosaminyl-1,6-beta-D-glucosamine 1,4'-bisphosphate <=> 3-Deoxy-D-manno-octulosonyl-lipid IV(A). 2,3,2'3'-Tetrakis(3-hydroxytetradecanoyl)-D-glucosaminyl-1,6-beta-D-glucosamine 1,4'-bisphosphate + CMP-3-deoxy-D-manno-octulosonate <=> 3-Deoxy-D-manno-octulosonyl-lipid IV(A) + CMP (R04658, EC 2.4.99.12). Catalysed by 3-deoxy-D-manno-octulosonic-acid transferase: waaA (J2J99_04450).
Step 8: 3-Deoxy-D-manno-octulosonyl-lipid IV(A) <=> KDO2-lipid IVA. 3-Deoxy-D-manno-octulosonyl-lipid IV(A) + CMP-3-deoxy-D-manno-octulosonate <=> KDO2-lipid IVA + CMP (R05074, EC 2.4.99.13). Catalysed by 3-deoxy-D-manno-octulosonic-acid transferase: waaA.
Step 9: KDO2-lipid IVA <=> Lauroyl-KDO2-lipid IV(A). Reaction R05146. No gene is listed for this step.
Step 10: Lauroyl-KDO2-lipid IV(A) <=> KDO2-lipid A. Reaction R05075. No gene is listed for this step.

Reaction sequence 74 (genes listed for only part of it)
Step 1: L-Aspartate <=> 4-Phospho-L-aspartate. Reaction R00480 (J2J99_19920, J2J99_29790), as in step 1 of reaction sequence 9.
Step 2: 4-Phospho-L-aspartate <=> L-Aspartate 4-semialdehyde. Reaction R02291 (J2J99_21840, J2J99_29795), as in step 2 of reaction sequence 9.
Step 3: L-Aspartate 4-semialdehyde <=> L-Homoserine. Reaction R01773 (J2J99_09735), as in step 3 of reaction sequence 20. Alternatively: Reaction R01775 (J2J99_09735), as in step 3 of reaction sequence 20.
Step 4: L-Homoserine <=> O-Succinyl-L-homoserine. Succinyl-CoA + L-Homoserine <=> CoA + O-Succinyl-L-homoserine (R01777, EC 2.3.1.46). Catalysed by homoserine O-succinyltransferase/O-acetyltransferase: J2J99_21495.
Step 5: O-Succinyl-L-homoserine <=> L-Cystathionine. Reaction R03260. No gene is listed for this step.
Step 6: From the product of step 3: L-Homoserine <=> O-Phospho-L-homoserine. Reaction R01771 (J2J99_05065), as in step 4 of reaction sequence 20.
Step 7: O-Phospho-L-homoserine <=> L-Cystathionine. Reaction R13363. No gene is listed for this step.
Step 8: L-Cystathionine <=> L-Homocysteine. L-Cystathionine + H2O <=> L-Homocysteine + Ammonia + Pyruvate (R01286, EC 4.4.1.13). Catalysed by cysteine-S-conjugate beta-lyase: J2J99_09870.
Step 9: L-Homocysteine <=> L-Methionine. 5-Methyltetrahydrofolate + L-Homocysteine <=> Tetrahydrofolate + L-Methionine (R00946, EC 2.1.1.13). Catalysed by 5-methyltetrahydrofolate--homocysteine methyltransferase: metH (J2J99_15290).

Reaction sequence 75 (genes listed for only part of it)
Step 1: Malonyl-[acyl-carrier protein] <=> Malonyl-[acp] methyl ester. Reaction R09543. No gene is listed for this step.
Step 2: Malonyl-[acp] methyl ester <=> 3-Ketoglutaryl-[acp] methyl ester. Malonyl-[acp] methyl ester + Malonyl-[acyl-carrier protein] <=> 3-Ketoglutaryl-[acp] methyl ester + CO2 + Acyl-carrier protein (R10115, EC 2.3.1.179, 2.3.1.41). Catalysed by 3-oxoacyl-[acyl-carrier-protein] synthase I: fabB; 3-oxoacyl-[acyl-carrier-protein] synthase II: fabF, J2J99_12890, J2J99_12895.
Step 3: 3-Ketoglutaryl-[acp] methyl ester <=> 3-Hydroxyglutaryl-[acp] methyl ester. 3-Ketoglutaryl-[acp] methyl ester + NADPH + H+ <=> 3-Hydroxyglutaryl-[acp] methyl ester + NADP+ (R10116, EC 1.1.1.100). Catalysed by 3-oxoacyl-[acyl-carrier protein] reductase: J2J99_05620, J2J99_06925, fabG, J2J99_20475, J2J99_24750, J2J99_27715, J2J99_31065.
Step 4: 3-Hydroxyglutaryl-[acp] methyl ester <=> Enoylglutaryl-[acp] methyl ester. 3-Hydroxyglutaryl-[acp] methyl ester <=> Enoylglutaryl-[acp] methyl ester + H2O (R10117, EC 4.2.1.59). Catalysed by 3-hydroxyacyl-[acyl-carrier-protein] dehydratase: fabZ, J2J99_12900.
Step 5: Enoylglutaryl-[acp] methyl ester <=> Glutaryl-[acp] methyl ester. Enoylglutaryl-[acp] methyl ester + NADPH + H+ <=> Glutaryl-[acp] methyl ester + NADP+ (R10118, EC 1.3.1.10). Catalysed by enoyl-[acyl-carrier protein] reductase I: fabI.
Step 6: Glutaryl-[acp] methyl ester <=> 3-Ketopimeloyl-[acp] methyl ester. Glutaryl-[acp] methyl ester + Malonyl-[acyl-carrier protein] <=> 3-Ketopimeloyl-[acp] methyl ester + CO2 + Acyl-carrier protein (R10119, EC 2.3.1.179, 2.3.1.41). Catalysed by 3-oxoacyl-[acyl-carrier-protein] synthase I: fabB; 3-oxoacyl-[acyl-carrier-protein] synthase II: fabF, J2J99_12890, J2J99_12895.
Step 7: 3-Ketopimeloyl-[acp] methyl ester <=> 3-Hydroxypimeloyl-[acp] methyl ester. 3-Ketopimeloyl-[acp] methyl ester + NADPH + H+ <=> 3-Hydroxypimeloyl-[acp] methyl ester + NADP+ (R10120, EC 1.1.1.100). Catalysed by 3-oxoacyl-[acyl-carrier protein] reductase: J2J99_05620, J2J99_06925, fabG, J2J99_20475, J2J99_24750, J2J99_27715, J2J99_31065.
Step 8: 3-Hydroxypimeloyl-[acp] methyl ester <=> Enoylpimeloyl-[acp] methyl ester. 3-Hydroxypimeloyl-[acp] methyl ester <=> Enoylpimeloyl-[acp] methyl ester + H2O (R10121, EC 4.2.1.59). Catalysed by 3-hydroxyacyl-[acyl-carrier-protein] dehydratase: fabZ, J2J99_12900.
Step 9: Enoylpimeloyl-[acp] methyl ester <=> Pimeloyl-[acyl-carrier protein] methyl ester. Enoylpimeloyl-[acp] methyl ester + NADPH + H+ <=> Pimeloyl-[acyl-carrier protein] methyl ester + NADP+ (R10122, EC 1.3.1.10). Catalysed by enoyl-[acyl-carrier protein] reductase I: fabI.
Step 10: Pimeloyl-[acyl-carrier protein] methyl ester <=> Pimeloyl-[acyl-carrier protein]. Reaction R09725. No gene is listed for this step.

Reaction sequence 76 (genes listed for only part of it)
Step 1: L-Leucine <=> 4-Methyl-2-oxopentanoate. L-Leucine + 2-Oxoglutarate <=> 4-Methyl-2-oxopentanoate + L-Glutamate (R01090, EC 2.6.1.42). Catalysed by branched-chain amino acid aminotransferase: J2J99_06320, J2J99_14435.
Step 2: 4-Methyl-2-oxopentanoate + Enzyme N6-(lipoyl)lysine => [Dihydrolipoyllysine-residue (2-methylpropanoyl)transferase] S-(3-methylbutanoyl)dihydrolipoyllysine. 4-Methyl-2-oxopentanoate + Thiamin diphosphate <=> 3-Methyl-1-hydroxybutyl-ThPP + CO2 (R07601, EC 1.2.4.4). Catalysed by 2-oxoisovalerate dehydrogenase E1 component subunit alpha: J2J99_24680; 2-oxoisovalerate dehydrogenase E1 component subunit beta: J2J99_24685; 2-oxoisovalerate dehydrogenase E1 component: J2J99_32085. Then: 3-Methyl-1-hydroxybutyl-ThPP + Enzyme N6-(lipoyl)lysine <=> [Dihydrolipoyllysine-residue (2-methylpropanoyl)transferase] S-(3-methylbutanoyl)dihydrolipoyllysine + Thiamin diphosphate (R07602, EC 1.2.4.4). Catalysed by 2-oxoisovalerate dehydrogenase E1 component subunit alpha: J2J99_24680; 2-oxoisovalerate dehydrogenase E1 component subunit beta: J2J99_24685; 2-oxoisovalerate dehydrogenase E1 component: J2J99_32085.
Step 3: [Dihydrolipoyllysine-residue (2-methylpropanoyl)transferase] S-(3-methylbutanoyl)dihydrolipoyllysine <=> 3-Methylbutanoyl-CoA + Enzyme N6-(dihydrolipoyl)lysine. 3-Methylbutanoyl-CoA + Enzyme N6-(dihydrolipoyl)lysine <=> CoA + [Dihydrolipoyllysine-residue (2-methylpropanoyl)transferase] S-(3-methylbutanoyl)dihydrolipoyllysine (R04097, EC 2.3.1.168). Catalysed by 2-oxoisovalerate dehydrogenase E2 component (dihydrolipoyl transacylase): J2J99_24690.
Step 4: Enzyme N6-(dihydrolipoyl)lysine <=> Enzyme N6-(lipoyl)lysine. Reaction R07618 (lpdA, J2J99_20590), as in step 6 of reaction sequence 4.
Step 5: From the product of step 3: 3-Methylbutanoyl-CoA <=> 3-Methylcrotonyl-CoA. 3-Methylbutanoyl-CoA + FAD <=> 3-Methylcrotonyl-CoA + FADH2 (R04095, EC 1.3.8.4, 1.3.8.7). Catalysed by acyl-CoA dehydrogenase: J2J99_21570, J2J99_26480, J2J99_30460; isovaleryl-CoA dehydrogenase: J2J99_24645.
Step 6: 3-Methylcrotonyl-CoA <=> 3-Methylglutaconyl-CoA. ATP + 3-Methylcrotonyl-CoA + HCO3- <=> ADP + Orthophosphate + 3-Methylglutaconyl-CoA (R04138, EC 6.4.1.4). Catalysed by 3-methylcrotonyl-CoA carboxylase alpha subunit: J2J99_24635; 3-methylcrotonyl-CoA carboxylase beta subunit: J2J99_24640, J2J99_29530.
Step 7: 3-Methylglutaconyl-CoA <=> (S)-3-Hydroxy-3-methylglutaryl-CoA. Reaction R02085. No gene is listed for this step.
Step 8: (S)-3-Hydroxy-3-methylglutaryl-CoA <=> Acetoacetate. Reaction R01360. No gene is listed for this step.

Reaction sequence 77
Step 1: L-Glutamine <=> Carbamoyl phosphate. 2 ATP + L-Glutamine + HCO3- + H2O <=> 2 ADP + Orthophosphate + L-Glutamate + Carbamoyl phosphate (R00575, EC 6.3.5.5). Catalysed by carbamoyl-phosphate synthase large subunit: carB (J2J99_15620); carbamoyl-phosphate synthase small subunit: carA (J2J99_15515).
Step 2: Carbamoyl phosphate <=> N-Carbamoyl-L-aspartate. Carbamoyl phosphate + L-Aspartate <=> Orthophosphate + N-Carbamoyl-L-aspartate (R01397, EC 2.1.3.2). Catalysed by aspartate carbamoyltransferase catalytic subunit: J2J99_08410.
Step 3: N-Carbamoyl-L-aspartate <=> (S)-Dihydroorotate. (S)-Dihydroorotate + H2O <=> N-Carbamoyl-L-aspartate (R01993, EC 3.5.2.3). Catalysed by dihydroorotase: pyrC (J2J99_02515), J2J99_08405, J2J99_28065.
Step 4: (S)-Dihydroorotate <=> Orotate. (S)-Dihydroorotate + Quinone <=> Orotate + Hydroquinone (R01868, EC 1.3.5.2). Catalysed by dihydroorotate dehydrogenase: J2J99_02820.
Step 5: Orotate + 5-Phospho-alpha-D-ribose 1-diphosphate <=> Orotidine 5'-phosphate. Orotidine 5'-phosphate + Diphosphate <=> Orotate + 5-Phospho-alpha-D-ribose 1-diphosphate (R01870, EC 2.4.2.10). Catalysed by orotate phosphoribosyltransferase: J2J99_02535.
Step 6: Orotidine 5'-phosphate <=> UMP. Orotidine 5'-phosphate <=> UMP + CO2 (R00965, EC 4.1.1.23). Catalysed by orotidine-5'-phosphate decarboxylase: pyrF (J2J99_01775).

Reaction sequence 78 (genes listed for only part of it)
Step 1: Chorismate <=> 4-Hydroxybenzoate. Reaction R01302. No gene is listed for this step.
Step 2: 4-Hydroxybenzoate + all-trans-Polyprenyl diphosphate <=> 4-Hydroxy-3-polyprenylbenzoate. all-trans-Polyprenyl diphosphate + 4-Hydroxybenzoate <=> 4-Hydroxy-3-polyprenylbenzoate + Diphosphate (R05000, EC 2.5.1.39). Catalysed by 4-hydroxybenzoate polyprenyltransferase: J2J99_04740.
Step 3: 4-Hydroxy-3-polyprenylbenzoate <=> 2-Polyprenylphenol. Reaction R04985. No gene is listed for this step.
Step 4: 2-Polyprenylphenol <=> 2-Polyprenyl-6-hydroxyphenol. Reaction R08768. No gene is listed for this step.
Step 5: 2-Polyprenyl-6-hydroxyphenol <=> 2-Polyprenyl-6-methoxyphenol. 2-Polyprenyl-6-hydroxyphenol + S-Adenosyl-L-methionine <=> 2-Polyprenyl-6-methoxyphenol + S-Adenosyl-L-homocysteine (R08769, EC 2.1.1.222). Catalysed by 2-polyprenyl-6-hydroxyphenyl methylase / 3-demethylubiquinone-9 3-methyltransferase: ubiG (J2J99_19925).
Step 6: 2-Polyprenyl-6-methoxyphenol <=> 2-Methoxy-6-all-trans-polyprenyl-1,4-benzoquinol. 2-Polyprenyl-6-methoxyphenol + Oxygen <=> 2-Methoxy-6-all-trans-polyprenyl-1,4-benzoquinol + H2O (R12658, EC 1.14.13.-). Catalysed by 2-octaprenyl-6-methoxyphenol hydroxylase: J2J99_10325, J2J99_21185.
Step 7: 2-Methoxy-6-all-trans-polyprenyl-1,4-benzoquinol <=> 5-Methoxy-2-methyl-3-(all-trans-polyprenyl)benzene-1,4-diol. S-Adenosyl-L-methionine + 2-Methoxy-6-all-trans-polyprenyl-1,4-benzoquinol <=> S-Adenosyl-L-homocysteine + 5-Methoxy-2-methyl-3-(all-trans-polyprenyl)benzene-1,4-diol (R09737, EC 2.1.1.201). Catalysed by demethylmenaquinone methyltransferase / 2-methoxy-6-polyprenyl-1,4-benzoquinol methylase: ubiE (J2J99_01970).
Step 8: 5-Methoxy-2-methyl-3-(all-trans-polyprenyl)benzene-1,4-diol <=> 3-Demethylubiquinol. Reaction R12067. No gene is listed for this step.
Step 9: 3-Demethylubiquinol <=> Ubiquinol. S-Adenosyl-L-methionine + 3-Demethylubiquinol <=> S-Adenosyl-L-homocysteine + Ubiquinol (R12657, EC 2.1.1.64). Catalysed by 2-polyprenyl-6-hydroxyphenyl methylase / 3-demethylubiquinone-9 3-methyltransferase: ubiG.

Reaction sequence 79 (genes listed for only part of it)
Step 1: D-Erythrose 4-phosphate <=> 4-Phospho-D-erythronate. Reaction R01825. No gene is listed for this step.
Step 2: 4-Phospho-D-erythronate <=> 2-Oxo-3-hydroxy-4-phosphobutanoate. Reaction R04210. No gene is listed for this step.
Step 3: 2-Oxo-3-hydroxy-4-phosphobutanoate <=> O-Phospho-4-hydroxy-L-threonine. O-Phospho-4-hydroxy-L-threonine + 2-Oxoglutarate <=> 2-Oxo-3-hydroxy-4-phosphobutanoate + L-Glutamate (R05085, EC 2.6.1.52). Catalysed by phosphoserine aminotransferase: J2J99_18310.
Step 4: O-Phospho-4-hydroxy-L-threonine <=> 2-Amino-3-oxo-4-phosphonooxybutyrate. O-Phospho-4-hydroxy-L-threonine + NAD+ <=> 2-Amino-3-oxo-4-phosphonooxybutyrate + NADH + H+ (R05681, EC 1.1.1.262). Catalysed by 4-hydroxythreonine-4-phosphate dehydrogenase: pdxA (J2J99_07485), J2J99_25970.
Step 5: 2-Amino-3-oxo-4-phosphonooxybutyrate <=> 3-Amino-2-oxopropyl phosphate. 2-Amino-3-oxo-4-phosphonooxybutyrate <=> 3-Amino-2-oxopropyl phosphate + CO2 (R07406, EC 1.1.1.262). Catalysed by 4-hydroxythreonine-4-phosphate dehydrogenase: pdxA, J2J99_25970.
Step 6: 3-Amino-2-oxopropyl phosphate <=> Pyridoxine phosphate. 3-Amino-2-oxopropyl phosphate + 1-Deoxy-D-xylulose 5-phosphate <=> Pyridoxine phosphate + Orthophosphate + 2 H2O (R05838, EC 2.6.99.2). Catalysed by pyridoxine 5-phosphate synthase: J2J99_14580.
Step 7: Pyridoxine phosphate <=> Pyridoxal phosphate. Pyridoxine phosphate + Oxygen <=> Hydrogen peroxide + Pyridoxal phosphate (R00278, EC 1.4.3.5). Catalysed by pyridoxamine 5'-phosphate oxidase: pdxH (J2J99_04960), J2J99_23170.

Reaction sequence 80 (genes listed for only part of it)
Step 1: Betaine <=> N,N-Dimethylglycine. Betaine + NADH + H+ + Oxygen <=> N,N-Dimethylglycine + NAD+ + Formaldehyde + H2O (R13016, EC 1.14.13.251). Catalysed by glycine betaine monooxygenase A: J2J99_04770; glycine betaine monooxygenase B: J2J99_30985.
Step 2: N,N-Dimethylglycine <=> Sarcosine. Reaction R01564 or R01565 or R13028. No gene is listed for this step.
Step 3: Sarcosine <=> Glycine. Sarcosine + H2O + Oxygen <=> Glycine + Formaldehyde + Hydrogen peroxide (R00610, EC 1.5.3.1). Catalysed by sarcosine oxidase, subunit alpha: J2J99_19100; sarcosine oxidase, subunit beta: J2J99_19110; sarcosine oxidase, subunit delta: J2J99_19105; sarcosine oxidase, subunit gamma: J2J99_19095. Alternatively: Sarcosine + Tetrahydrofolate + Oxygen <=> Glycine + 5,10-Methylenetetrahydrofolate + Hydrogen peroxide (R12967, EC 1.5.3.24). Catalysed by sarcosine oxidase, subunit alpha: J2J99_19100; sarcosine oxidase, subunit beta: J2J99_19110; sarcosine oxidase, subunit delta: J2J99_19105; sarcosine oxidase, subunit gamma: J2J99_19095.
Step 4: Glycine <=> L-Serine. Reaction R00945 (J2J99_07760), as in step 1 of reaction sequence 35.
Step 5: L-Serine <=> Pyruvate. L-Serine <=> Pyruvate + Ammonia (R00220, EC 4.3.1.17, 4.3.1.19). Catalysed by L-serine dehydratase: J2J99_11570; threonine dehydratase: ilvA (J2J99_09125), J2J99_18750, eutB (J2J99_22080); L-serine/L-threonine ammonia-lyase: J2J99_21815.

Reaction sequence 81 (genes listed for only part of it)
Step 1: Sulfur-carrier protein <=> Adenylyl-[sulfur-carrier protein]. Reaction R07459. No gene is listed for this step.
Step 2: Adenylyl-[sulfur-carrier protein] <=> Thiocarboxy-[sulfur-carrier protein]. Reaction R07461. No gene is listed for this step.
Step 3: New starting compound: Glycine <=> Iminoglycine. Glycine + Oxygen <=> Iminoglycine + Hydrogen peroxide (R07463, EC 1.4.3.19). Catalysed by glycine oxidase: J2J99_16475, thiO (J2J99_29645), thiO (J2J99_33760).
Step 4: 1-Deoxy-D-xylulose 5-phosphate + Iminoglycine + Thiocarboxy-[sulfur-carrier protein] <=> 2-[(2R,5Z)-2-Carboxy-4-methylthiazol-5(2H)-ylidene]ethyl phosphate. 1-Deoxy-D-xylulose 5-phosphate + Iminoglycine + Thiocarboxy-[sulfur-carrier protein] <=> 2-[(2R,5Z)-2-Carboxy-4-methylthiazol-5(2H)-ylidene]ethyl phosphate + Sulfur-carrier protein + 2 H2O (R10247, EC 2.8.1.10). Catalysed by thiazole synthase: J2J99_29635, J2J99_33770.
Step 5: 2-[(2R,5Z)-2-Carboxy-4-methylthiazol-5(2H)-ylidene]ethyl phosphate <=> 2-(2-Carboxy-4-methylthiazol-5-yl)ethyl phosphate. Reaction R09977. No gene is listed for this step.
Step 6: New starting compound: Aminoimidazole ribotide <=> 4-Amino-2-methyl-5-(phosphooxymethyl)pyrimidine. Aminoimidazole ribotide + S-Adenosyl-L-methionine <=> 4-Amino-2-methyl-5-(phosphooxymethyl)pyrimidine + 5'-Deoxyadenosine + L-Methionine + Formate + CO (R03472, EC 4.1.99.17). Catalysed by phosphomethylpyrimidine synthase: thiC (J2J99_29650), thiC (J2J99_33755).
Step 7: 4-Amino-2-methyl-5-(phosphooxymethyl)pyrimidine <=> 4-Amino-5-hydroxymethyl-2-methylpyrimidine diphosphate. Reaction R04509 (thiD), as in step 3 of reaction sequence 43.
Step 8: 4-Amino-5-hydroxymethyl-2-methylpyrimidine diphosphate + 2-(2-Carboxy-4-methylthiazol-5-yl)ethyl phosphate <=> Thiamin monophosphate. 4-Amino-5-hydroxymethyl-2-methylpyrimidine diphosphate + 2-(2-Carboxy-4-methylthiazol-5-yl)ethyl phosphate <=> Thiamin monophosphate + Diphosphate + CO2 (R10712, EC 2.5.1.3). Catalysed by thiamine-phosphate pyrophosphorylase: J2J99_18685, thiE, J2J99_29630, J2J99_33775.
Step 9: Thiamin monophosphate <=> Thiamin diphosphate. Reaction R00617. No gene is listed for this step.

Reaction sequence 82 (genes listed for only part of it)
Step 1: Oxaloacetate + Propanoyl-CoA <=> 2-Methylcitrate. Reaction R00931. No gene is listed for this step.
Step 2: 2-Methylcitrate <=> 2-Methyl-trans-aconitate. Reaction R11263. No gene is listed for this step.
Step 3: 2-Methyl-trans-aconitate <=> (Z)-But-2-ene-1,2,3-tricarboxylate. Reaction R11264. No gene is listed for this step.
Step 4: (Z)-But-2-ene-1,2,3-tricarboxylate <=> (2S,3R)-3-Hydroxybutane-1,2,3-tricarboxylate. (2S,3R)-3-Hydroxybutane-1,2,3-tricarboxylate <=> (Z)-But-2-ene-1,2,3-tricarboxylate + H2O (R04425, EC 4.2.1.99). Catalysed by aconitate hydratase A / 2-methylisocitrate dehydratase: acnA.
Step 5: (2S,3R)-3-Hydroxybutane-1,2,3-tricarboxylate <=> Succinate. (2S,3R)-3-Hydroxybutane-1,2,3-tricarboxylate <=> Pyruvate + Succinate (R00409, EC 4.1.3.30). Catalysed by isocitrate/methylisocitrate lyase: aceA.
Step 6: Succinate <=> Fumarate. Reaction R02164 (J2J99_20675, J2J99_20670, sdhC, sdhD), as in step 8 of reaction sequence 4.
Step 7: Fumarate <=> (S)-Malate. Reaction R01082 (J2J99_12400, fumC), as in step 9 of reaction sequence 4.
Step 8: (S)-Malate <=> Oxaloacetate. Reaction R00342 (mdh), as in step 10 of reaction sequence 4.

Reaction sequence 83 (genes listed for only part of it)
Step 1: L-Glutamate <=> 4-Aminobutanoate. Reaction R00261. No gene is listed for this step.
Step 2: 4-Aminobutanoate <=> Succinate semialdehyde. 4-Aminobutanoate + 2-Oxoglutarate <=> Succinate semialdehyde + L-Glutamate (R01648, EC 2.6.1.19). Catalysed by 4-aminobutyrate aminotransferase: J2J99_00485. Alternatively: 4-Aminobutanoate + Pyruvate <=> Succinate semialdehyde + L-Alanine (R10178, EC 2.6.1.96). Catalysed by 4-aminobutyrate---pyruvate transaminase: J2J99_25440, J2J99_25790.
Step 3: Succinate semialdehyde <=> Succinate. Succinate semialdehyde + NAD+ + H2O <=> Succinate + NADH + H+ (R00713, EC 1.2.1.16). Catalysed by succinate-semialdehyde dehydrogenase / glutarate-semialdehyde dehydrogenase: J2J99_00480, gabD (J2J99_22490), J2J99_23815, J2J99_25430, J2J99_30765, J2J99_30925. Alternatively: Succinate semialdehyde + NADP+ + H2O <=> Succinate + NADPH + H+ (R00714, EC 1.2.1.16, 1.2.1.79). Catalysed by succinate-semialdehyde dehydrogenase / glutarate-semialdehyde dehydrogenase: J2J99_00480, gabD, J2J99_23815, J2J99_25430, J2J99_30765, J2J99_30925.

Reaction sequence 84
Step 1: L-Ornithine <=> L-Glutamate 5-semialdehyde. L-Ornithine + 2-Oxoglutarate <=> L-Glutamate 5-semialdehyde + L-Glutamate (R00667, EC 2.6.1.13). Catalysed by ornithine--oxo-acid transaminase: J2J99_20420.
Step 2: L-Glutamate 5-semialdehyde <=> (S)-1-Pyrroline-5-carboxylate. L-Glutamate 5-semialdehyde <=> (S)-1-Pyrroline-5-carboxylate + H2O (R03314). Non-enzymatic.
Step 3: (S)-1-Pyrroline-5-carboxylate <=> L-Proline. L-Proline + NAD+ <=> (S)-1-Pyrroline-5-carboxylate + NADH + H+ (R01248, EC 1.5.1.2). Catalysed by pyrroline-5-carboxylate reductase: J2J99_15815, J2J99_23475. Alternatively: Reaction R01251 (J2J99_15815, J2J99_23475), as in step 4 of reaction sequence 47.
Step 4: L-Proline <=> (S)-1-Pyrroline-5-carboxylate. Reaction R01253 (putA), as in step 1 of reaction sequence 64.

Reaction sequence 85 (genes listed for only part of it)
Step 1: Putrescine <=> gamma-L-Glutamylputrescine. Reaction R07414. No gene is listed for this step.
Step 2: gamma-L-Glutamylputrescine <=> gamma-Glutamyl-gamma-aminobutyraldehyde. gamma-L-Glutamylputrescine + H2O + Oxygen <=> gamma-Glutamyl-gamma-aminobutyraldehyde + Ammonia + Hydrogen peroxide (R07415, EC 1.4.3.-). Catalysed by gamma-glutamylputrescine oxidase: J2J99_03720.
Step 3: gamma-Glutamyl-gamma-aminobutyraldehyde <=> 4-(L-gamma-Glutamylamino)butanoate. gamma-Glutamyl-gamma-aminobutyraldehyde + NAD+ + H2O <=> 4-(L-gamma-Glutamylamino)butanoate + NADH + H+ (R07417, EC 1.2.1.99). Catalysed by 4-(gamma-glutamylamino)butanal dehydrogenase: J2J99_22435, J2J99_31015. Alternatively: gamma-Glutamyl-gamma-aminobutyraldehyde + NADP+ + H2O <=> 4-(L-gamma-Glutamylamino)butanoate + NADPH + H+ (R07418, EC 1.2.1.99). Catalysed by 4-(gamma-glutamylamino)butanal dehydrogenase: J2J99_22435, J2J99_31015.
Step 4: 4-(L-gamma-Glutamylamino)butanoate <=> 4-Aminobutanoate. Reaction R07419. No gene is listed for this step.

Reaction sequence 86 (genes listed for only part of it)
Step 1: D-Ribulose 5-phosphate <=> D-Arabinose 5-phosphate. D-Arabinose 5-phosphate <=> D-Ribulose 5-phosphate (R01530, EC 5.3.1.13). Catalysed by arabinose-5-phosphate isomerase: J2J99_04060, J2J99_18870.
Step 2: D-Arabinose 5-phosphate <=> 3-Deoxy-D-manno-octulosonate 8-phosphate. 3-Deoxy-D-manno-octulosonate 8-phosphate + Orthophosphate <=> Phosphoenolpyruvate + D-Arabinose 5-phosphate + H2O (R03254, EC 2.5.1.55). Catalysed by 2-dehydro-3-deoxyphosphooctonate aldolase (KDO 8-P synthase): kdsA (J2J99_10100).
Step 3: 3-Deoxy-D-manno-octulosonate 8-phosphate <=> 3-Deoxy-D-manno-octulosonate. Reaction R03350. No gene is listed for this step.
Step 4: 3-Deoxy-D-manno-octulosonate <=> CMP-3-deoxy-D-manno-octulosonate. CTP + 3-Deoxy-D-manno-octulosonate <=> Diphosphate + CMP-3-deoxy-D-manno-octulosonate (R03351, EC 2.7.7.38). Catalysed by 3-deoxy-manno-octulosonate cytidylyltransferase (CMP-KDO synthetase): J2J99_00850.

Reaction sequence 87 (genes listed for only part of it)
Step 1: Sulfate <=> Adenylyl sulfate. ATP + Sulfate <=> Diphosphate + Adenylyl sulfate (R00529, EC 2.7.7.4). Catalysed by sulfate adenylyltransferase subunit 1: cysN (J2J99_05930); sulfate adenylyltransferase subunit 2: cysD (J2J99_05935).
Step 2: Adenylyl sulfate <=> 3'-Phosphoadenylyl sulfate. Reaction R00509. No gene is listed for this step.
Step 3: 3'-Phosphoadenylyl sulfate <=> Sulfite. Thioredoxin + 3'-Phosphoadenylyl sulfate <=> Thioredoxin disulfide + Sulfite + Adenosine 3',5'-bisphosphate (R02021, EC 1.8.4.8). Catalysed by phosphoadenosine phosphosulfate reductase: J2J99_05940.
Step 4: Sulfite <=> Hydrogen sulfide. Hydrogen sulfide + 3 NADP+ + 3 H2O <=> Sulfite + 3 NADPH + 3 H+ (R00858, EC 1.8.1.2). Catalysed by sulfite reductase (NADPH) flavoprotein alpha-component: J2J99_10215; sulfite reductase (NADPH) hemoprotein beta-component: J2J99_10315.

Reaction sequence 88 (genes listed for only part of it)
Step 1: Pyruvate <=> (R)-2-Methylmalate. Reaction R07399. No gene is listed for this step.
Step 2: (R)-2-Methylmalate <=> 2-Methylmaleate. (R)-2-Methylmalate <=> 2-Methylmaleate + H2O (R03896, EC 4.2.1.35). Catalysed by 3-isopropylmalate/(R)-2-methylmalate dehydratase large subunit: leuC; 3-isopropylmalate/(R)-2-methylmalate dehydratase small subunit: leuD.
Step 3: 2-Methylmaleate <=> D-erythro-3-Methylmalate. 2-Methylmaleate + H2O <=> D-erythro-3-Methylmalate (R03898, EC 4.2.1.35). Catalysed by 3-isopropylmalate/(R)-2-methylmalate dehydratase large subunit: leuC; 3-isopropylmalate/(R)-2-methylmalate dehydratase small subunit: leuD.
Step 4: D-erythro-3-Methylmalate <=> 2-Oxobutanoate. 2-Oxobutanoate + CO2 + NADH + H+ <=> D-erythro-3-Methylmalate + NAD+ (R00994, EC 1.1.1.85). Catalysed by 3-isopropylmalate dehydrogenase: leuB.

Reaction sequence 89 (genes listed for only part of it)
Step 1: Hydroxyproline <=> cis-4-Hydroxy-D-proline (R03296, EC 5.1.1.8). Catalysed by 4-hydroxyproline epimerase: J2J99_31045.
Step 2: cis-4-Hydroxy-D-proline <=> 1-Pyrroline-4-hydroxy-2-carboxylate. Reaction R11428. No gene is listed for this step.
Step 3: 1-Pyrroline-4-hydroxy-2-carboxylate <=> 2,5-Dioxopentanoate. 1-Pyrroline-4-hydroxy-2-carboxylate + H2O <=> 2,5-Dioxopentanoate + Ammonia (R02280, EC 3.5.4.22). Catalysed by 1-pyrroline-4-hydroxy-2-carboxylate deaminase: J2J99_24530.
Step 4: 2,5-Dioxopentanoate <=> 2-Oxoglutarate. 2,5-Dioxopentanoate + NADP+ + H2O <=> 2-Oxoglutarate + NADPH + H+ (R00264, EC 1.2.1.3). Catalysed by aldehyde dehydrogenase (NAD+): J2J99_22255, J2J99_23825.

Reaction sequence 90 (genes listed for only part of it)
Step 1: S,S-Dimethyl-beta-propiothetin <=> Dimethyl sulfide + 3-Hydroxypropanoate. S,S-Dimethyl-beta-propiothetin + H2O <=> Dimethyl sulfide + 3-Hydroxypropanoate (R13452). Catalysed by DMSP lyase: J2J99_22355.
Step 2: 3-Hydroxypropanoate <=> 3-Oxopropanoate. Reaction R13457. No gene is listed for this step.
Step 3: 3-Oxopropanoate <=> Acetyl-CoA. 3-Oxopropanoate + CoA + NAD+ <=> Acetyl-CoA + CO2 + NADH + H+ (R00705, EC 1.2.1.18, 1.2.1.27). Catalysed by malonate-semialdehyde dehydrogenase (acetylating) / methylmalonate-semialdehyde dehydrogenase: J2J99_03915. Alternatively: 3-Oxopropanoate + CoA + NADP+ <=> Acetyl-CoA + CO2 + NADPH + H+ (R00706, EC 1.2.1.18). Catalysed by malonate-semialdehyde dehydrogenase (acetylating) / methylmalonate-semialdehyde dehydrogenase: J2J99_03915.

Reaction sequence 91 (genes listed for only part of it)
Step 1: D-Fructose 6-phosphate <=> D-Mannose 6-phosphate. Reaction R00772. No gene is listed for this step.
Step 2: D-Mannose 6-phosphate <=> D-Mannose 1-phosphate (R01818, EC 5.4.2.8). Catalysed by phosphomannomutase: J2J99_16965.
Step 3: D-Mannose 1-phosphate <=> GDP-mannose. GTP + D-Mannose 1-phosphate <=> Diphosphate + GDP-mannose (R00885, EC 2.7.7.13). Catalysed by mannose-1-phosphate guanylyltransferase: J2J99_16970, J2J99_22630.
Step 4: GDP-mannose <=> GDP-4-dehydro-6-deoxy-D-mannose. Reaction R00888 (gmd), as in step 1 of reaction sequence 65.
Step 5: GDP-4-dehydro-6-deoxy-D-mannose <=> GDP-4-amino-4,6-dideoxy-alpha-D-mannose. Reaction R10460. No gene is listed for this step.

Reaction sequence 92 (genes listed for only part of it)
Step 1: 1,6-Anhydro-N-acetyl-beta-muramate <=> N-Acetylmuramic acid 6-phosphate. ATP + 1,6-Anhydro-N-acetyl-beta-muramate + H2O <=> ADP + N-Acetylmuramic acid 6-phosphate (R12755, EC 2.7.1.170). Catalysed by anhydro-N-acetylmuramic acid kinase: J2J99_11840.
Step 2: N-Acetylmuramic acid 6-phosphate <=> N-Acetylmuramate. Reaction R11785. No gene is listed for this step.
Step 3: N-Acetylmuramate <=> N-Acetylmuramic acid alpha-1-phosphate. N-Acetylmuramate + ATP <=> N-Acetylmuramic acid alpha-1-phosphate + ADP (R11024, EC 2.7.1.221). Catalysed by N-acetylmuramate 1-kinase: tsaE (J2J99_00150).
Step 4: N-Acetylmuramic acid alpha-1-phosphate <=> UDP-N-acetylmuramate. N-Acetylmuramic acid alpha-1-phosphate + UTP <=> UDP-N-acetylmuramate + Diphosphate (R11025, EC 2.7.7.99). Catalysed by N-acetyl-alpha-D-muramate 1-phosphate uridylyltransferase: J2J99_00145.

Reaction sequence 93 (genes listed for only part of it)
Step 1: L-Methionine <=> S-Adenosyl-L-methionine. Orthophosphate + Diphosphate + S-Adenosyl-L-methionine <=> ATP + L-Methionine + H2O (R00177, EC 2.5.1.6). Catalysed by S-adenosylmethionine synthetase: J2J99_02065.
Step 2: S-Adenosyl-L-methionine <=> S-Adenosyl-L-homocysteine. Reaction R04858. No gene is listed for this step.

This pathway is Metabolic pathways - Rhizobium binae.
KEGG pathway rbq01100
